One subsystem of SR_BR (itsamit/BovineGut), a genome-scale metabolic model of an organism or community that the file does not name: 5 reactions and 1 gene.
The model file names no subsystems; reactions are grouped by the subsystem or pathway that their identifiers have in BiGG, VMH, KEGG or MetaCyc, so a group may be only a fragment of its pathway.

- (S)-Hydroxydecanoyl-CoA ⇌ (2E)-Decenoyl-CoA + H2O in the c0sr. (S)-Hydroxydecanoyl-CoA hydro-lyase (EC 4.2.1.17, 4.2.1.74), encoded by fig|6666666.1104745.peg.365.
- (S)-3-Hydroxydodecanoyl-CoA ⇌ (2E)-Dodecenoyl-CoA + H2O in the c0sr. (S)-3-Hydroxydodecanoyl-CoA hydro-lyase (EC 4.2.1.17, 4.2.1.74), encoded by fig|6666666.1104745.peg.365.
- (S)-3-Hydroxyhexadecanoyl-CoA ⇌ (2E)-Hexadecenoyl-CoA + H2O in the c0sr. (S)-3-Hydroxyhexadecanoyl-CoA hydro-lyase (EC 4.2.1.17, 4.2.1.74), encoded by fig|6666666.1104745.peg.365.
- (S)-Hydroxyoctanoyl-CoA ⇌ (2E)-Octenoyl-CoA + H2O in the c0sr. (S)-Hydroxyoctanoyl-CoA hydro-lyase (EC 4.2.1.17, 4.2.1.74), encoded by fig|6666666.1104745.peg.365.
- (S)-3-Hydroxytetradecanoyl-CoA ⇌ (2E)-Tetradecenoyl-CoA + H2O in the c0sr. (S)-3-Hydroxytetradecanoyl-CoA hydro-lyase (EC 4.2.1.17, 4.2.1.74), encoded by fig|6666666.1104745.peg.365.

Subsystem: Fatty acid elongation